One subsystem of AGORA2 Staphylococcus aureus M0288, a genome-scale metabolic model of Staphylococcus aureus M0288, version 2.01: 8 reactions and 8 genes.

1. L-alanine dehydrogenase, EC 1.4.1.1
   L-alanine + H2O + NAD+ -> H+ + NADH + Ammonium + Pyruvate  (cytosol)
   Genes: 1224927.3.916.peg or 1224927.3.1252.peg

2. Alanine Racemase, EC 5.1.1.1
   L-alanine <-> D-alanine  (cytosol)
   Genes: 1224927.3.1599.peg

3. D-alanine--D-alanine ligase (EC 6.3.2.4)
   2 D-alanine + ATP -> ADP + D-Alanyl-D-alanine + H+ + phosphate  (cytosol)

4. Argininosuccinate Lyase, EC 4.3.2.1
   N(omega)-(L-Arginino)succinate <-> L-arginine + Fumarate  (cytosol)
   Genes: 1224927.3.1448_25.peg or 1224927.3.424_26.peg

5. Argininosuccinate Synthase, EC 6.3.4.5
   L-aspartate + ATP + L-citrulline -> AMP + N(omega)-(L-Arginino)succinate + H+ + Diphosphate  (cytosol)
   Genes: 1224927.3.425_23.peg

6. Asparagine Synthase (Glutamine-Hydrolysing), EC 6.3.5.4
   L-aspartate + ATP + L-glutamine + H2O -> AMP + L-asparagine + L-glutamate + H+ + Diphosphate  (cytosol)

7. L-Asparagine Amidohydrolase / Cyanoamino Acid Metabolism / Nitrogen Metabolism Ec:3.5.1.1 Ec:3.5.1.38
   L-asparagine + H2O -> L-aspartate + Ammonium  (cytosol)
   Genes: 1224927.3.954_15.peg

8. Aspartate Transaminase, EC 2.6.1.1
   2-Oxoglutarate + L-aspartate <-> L-glutamate + Oxaloacetate  (cytosol)
   Genes: 1224927.3.1483.peg

Genes: 1224927.3.916.peg, 1224927.3.1252.peg, 1224927.3.1599.peg, 1224927.3.1448_25.peg, 1224927.3.424_26.peg, 1224927.3.425_23.peg, 1224927.3.1483.peg, 1224927.3.954_15.peg

Subsystem: Alanine and aspartate metabolism